One subsystem of Model Exported from COBRA Toolbox (emilpaulitz/PCM), a genome-scale metabolic model of an organism or community that the file does not name: 75 reactions and 13 genes.

1. N6-(1,2-dicarboxyethyl)AMP AMP-lyase (fumarate-forming), EC 4.3.2.2
   adenylo-succinate + 1.83415 prot_G00098 => Adenosine 5-monophosphate + Fumarate  (chloroplast)
   Genes: ATAre_2_1G41260

2. ATP:AMP phosphotransferase, EC 2.7.4.3
   Adenosine 5-monophosphate + Adenosine 5-triphosphate + 0.0171976 prot_G01286 => 2 Adenosine 5-diphosphate  (chloroplast)
   Genes: ATAre_2_5G35380

3. ATP:AMP phosphotransferase (reversible), EC 2.7.4.3
   2 Adenosine 5-diphosphate + 0.0171976 prot_G01286 => Adenosine 5-monophosphate + Adenosine 5-triphosphate  (chloroplast)
   Genes: ATAre_2_5G35380

4. AMP aminohydrolase, EC 3.5.4.17, 3.5.4.6
   Adenosine 5-monophosphate + H2O, water + H+, proton + 0.448082 prot_standard => Inosine 5-Monophosphate + Ammonia  (chloroplast)
   Note: Evidence and GPR from Uniprot or BRENDA

5. IMP:NAD+ oxidoreductase, EC 1.1.1.205
   H2O, water + H+, proton + Inosine 5-Monophosphate + NAD+ + 0.448082 prot_standard => NADH + Xanthosine 5'-phosphate  (chloroplast)
   Note: Evidence and GPR from Uniprot or BRENDA

6. IMP:NAD+ oxidoreductase (reversible), EC 1.1.1.205
   NADH + Xanthosine 5'-phosphate + 0.448082 prot_standard => H2O, water + H+, proton + Inosine 5-Monophosphate + NAD+  (chloroplast)
   Note: Evidence and GPR from Uniprot or BRENDA

7. ATP pyrophosphohydrolase, EC 3.1.4.1, 3.6.1.8, 3.6.1.9
   H2O, water + Adenosine 5-triphosphate + 0.448082 prot_standard => Adenosine 5-monophosphate + Diphosphate, Pyrophosphate + H+, proton  (chloroplast)

8. adenosine 5'-monophosphate phosphohydrolase, EC 3.1.3.5
   Adenosine 5-monophosphate + H2O, water + 0.448082 prot_standard => Orthophosphate + Adenosine  (chloroplast)
   Note: Evidence and GPR from Uniprot or BRENDA

9. ATP:adenosine 5'-phosphotransferase, EC 2.7.1.20
   Adenosine 5-triphosphate + Adenosine + 0.448082 prot_standard => Adenosine 5-monophosphate + Adenosine 5-diphosphate + H+, proton  (chloroplast)
   Note: Evidence and GPR from Uniprot or BRENDA

10. AMP:diphosphate phospho-D-ribosyltransferase, EC 2.4.2.7
   Adenosine 5-monophosphate + Diphosphate, Pyrophosphate + 0.0271564 prot_P31166 => Adenine + 5-Phosphoribosyl 1-pyrophosphate  (chloroplast)
   Genes: At1g27450

11. AMP:diphosphate phospho-D-ribosyltransferase (reversible), EC 2.4.2.7
   Adenine + 5-Phosphoribosyl 1-pyrophosphate + 0.785876 prot_P31166 => Adenosine 5-monophosphate + Diphosphate, Pyrophosphate  (chloroplast)
   Genes: At1g27450

12. UMP:diphosphate phospho-alpha-D-ribosyltransferase, EC 2.4.2.9
   Diphosphate, Pyrophosphate + Uridine 5-phosphate + 1.46607 prot_Q9M336 => 5-Phosphoribosyl 1-pyrophosphate + Uracil  (chloroplast)
   Genes: At3g53900

13. UMP:diphosphate phospho-alpha-D-ribosyltransferase (reversible), EC 2.4.2.9
   5-Phosphoribosyl 1-pyrophosphate + Uracil + 1.46607 prot_Q9M336 => Diphosphate, Pyrophosphate + Uridine 5-phosphate  (chloroplast)
   Genes: At3g53900

14. ATP:UMP phosphotransferase, EC 2.7.4.14, 2.7.4.22
   Adenosine 5-triphosphate + Uridine 5-phosphate + 1.17539 prot_Q9LSA9 => Adenosine 5-diphosphate + Uridine diphosphate  (chloroplast)
   Genes: At3g18680

15. ATP:UMP phosphotransferase (reversible), EC 2.7.4.14, 2.7.4.22
   Adenosine 5-diphosphate + Uridine diphosphate + 1.17539 prot_Q9LSA9 => Adenosine 5-triphosphate + Uridine 5-phosphate  (chloroplast)
   Genes: At3g18680

16. ATP:UDP phosphotransferase, EC 2.7.4.6
   Adenosine 5-triphosphate + Uridine diphosphate + 0.00284732 prot_G01229 => Adenosine 5-diphosphate + Uridine triphosphate  (chloroplast)
   Genes: ATAre_2_5G61400

17. ATP:GMP phosphotransferase (reversible), EC 2.7.4.8
   Adenosine 5-diphosphate + 2 H+, proton + Guanosine diphosphate + 0.126103 prot_Q94JM2 => Adenosine 5-triphosphate + GMP  (chloroplast)
   Genes: At3g06200
   Note: Imported from aragem model, gpr from Uniprot

18. ATP:GDP phosphotransferase, EC 2.7.4.6
   Adenosine 5-triphosphate + Guanosine diphosphate + 0.00284732 prot_G01229 => Adenosine 5-diphosphate + Guanosine triphosphate  (chloroplast)
   Genes: ATAre_2_5G61400

19. ATP:CMP phosphotransferase (reversible), EC 2.7.4.14, 2.7.4.25
   Adenosine 5-diphosphate + CDP + 0.448082 prot_standard => Adenosine 5-triphosphate + Cytidine 5-monophosphate  (chloroplast)
   Note: Imported from aragem model, gpr from Uniprot

20. ATP:GMP phosphotransferase, EC 2.7.4.8
   Adenosine 5-triphosphate + GMP + 0.126103 prot_Q94JM2 => Adenosine 5-diphosphate + 2 H+, proton + Guanosine diphosphate  (chloroplast)
   Genes: At3g06200
   Note: Imported from aragem model, gpr from Uniprot

21. ATP:IDP phosphotransferase (reversible), EC 2.7.4.6
   Adenosine 5-diphosphate + ITP + 0.00284732 prot_G01229 => Adenosine 5-triphosphate + H+, proton + IDP  (chloroplast)
   Genes: ATAre_2_5G61400

22. ATP:CMP phosphotransferase, EC 2.7.4.14, 2.7.4.25
   Adenosine 5-triphosphate + Cytidine 5-monophosphate + 0.448082 prot_standard => Adenosine 5-diphosphate + CDP  (chloroplast)
   Note: Imported from aragem model, gpr from Uniprot

23. 2'-deoxyadenosine 5'-diphosphate:oxidized-thioredoxin 2'-oxidoreductase, EC 1.17.4.1
   Adenosine 5-diphosphate + Thioredoxin + 0.448082 prot_standard => H2O, water + dADP + Thioredoxin disulfide  (chloroplast)
   Note: Evidence and GPR from Uniprot or BRENDA

24. GTP phosphohydrolase, EC 3.6.1.5, 3.6.5.1, 3.6.5.2, 3.6.5.3
   H2O, water + Guanosine triphosphate + 0.448082 prot_standard => Orthophosphate + H+, proton + Guanosine diphosphate  (chloroplast)
   Note: Imported from aragem model, gpr from Uniprot

25. ATP:IDP phosphotransferase, EC 2.7.4.6
   Adenosine 5-triphosphate + H+, proton + IDP + 0.00284732 prot_G01229 => Adenosine 5-diphosphate + ITP  (chloroplast)
   Genes: ATAre_2_5G61400

26. ATP:dTDP phosphotransferase (reversible), EC 2.7.4.6
   Adenosine 5-diphosphate + dTTP + 0.00342846 prot_O49203 => Adenosine 5-triphosphate + H+, proton + dTDP  (chloroplast)
   Genes: At4g11010

27. ATP:cytidine 5'-phosphotransferase, EC 2.7.1.213, 2.7.1.48
   Adenosine 5-triphosphate + Cytidine + 0.0537798 prot_Q9LK34 => Adenosine 5-diphosphate + H+, proton + Cytidine 5-monophosphate  (chloroplast)
   Genes: At3g27190
   Note: Imported from aragem model, gpr from Uniprot

28. ATP:dTDP phosphotransferase (reversible), EC 2.7.4.6
   Adenosine 5-diphosphate + dTTP + 0.00343365 prot_Q8LAH8 => Adenosine 5-triphosphate + H+, proton + dTDP  (chloroplast)
   Genes: At4g23900

29. ATP:cytidine 5'-phosphotransferase, EC 2.7.1.213, 2.7.1.48
   Adenosine 5-triphosphate + Cytidine + 0.053998 prot_Q9FKS0 => Adenosine 5-diphosphate + H+, proton + Cytidine 5-monophosphate  (chloroplast)
   Genes: At5g40870
   Note: Imported from aragem model, gpr from Uniprot

30. ATP:dTDP phosphotransferase (reversible), EC 2.7.4.6
   Adenosine 5-diphosphate + dTTP + 0.00340394 prot_O64903 => Adenosine 5-triphosphate + H+, proton + dTDP  (chloroplast)
   Genes: At5g63310

31. ATP:CDP phosphotransferase, EC 2.7.4.6
   Adenosine 5-triphosphate + CDP + 0.00284732 prot_G01229 => Adenosine 5-diphosphate + Cytidine triphosphate  (chloroplast)
   Genes: ATAre_2_5G61400

32. ATP:dCDP phosphotransferase (reversible), EC 2.7.4.6
   Adenosine 5-diphosphate + dCTP + 0.00342846 prot_O49203 => Adenosine 5-triphosphate + H+, proton + dCDP  (chloroplast)
   Genes: At4g11010

33. ATP:uridine 5'-phosphotransferase, EC 2.7.1.213, 2.7.1.48
   Adenosine 5-triphosphate + Uridine + 0.0537798 prot_Q9LK34 => Adenosine 5-diphosphate + H+, proton + Uridine 5-phosphate  (chloroplast)
   Genes: At3g27190
   Note: Imported from aragem model, gpr from Uniprot

34. ATP:dCDP phosphotransferase (reversible), EC 2.7.4.6
   Adenosine 5-diphosphate + dCTP + 0.00343365 prot_Q8LAH8 => Adenosine 5-triphosphate + H+, proton + dCDP  (chloroplast)
   Genes: At4g23900

35. ATP:uridine 5'-phosphotransferase, EC 2.7.1.213, 2.7.1.48
   Adenosine 5-triphosphate + Uridine + 0.053998 prot_Q9FKS0 => Adenosine 5-diphosphate + H+, proton + Uridine 5-phosphate  (chloroplast)
   Genes: At5g40870
   Note: Imported from aragem model, gpr from Uniprot

36. ATP:dCDP phosphotransferase (reversible), EC 2.7.4.6
   Adenosine 5-diphosphate + dCTP + 0.00340394 prot_O64903 => Adenosine 5-triphosphate + H+, proton + dCDP  (chloroplast)
   Genes: At5g63310

37. ATP:dADP phosphotransferase, EC 2.7.4.6
   Adenosine 5-triphosphate + dADP + 0.00284732 prot_G01229 => Adenosine 5-diphosphate + dATP  (chloroplast)
   Genes: ATAre_2_5G61400

38. ATP:dUDP phosphotransferase (reversible), EC 2.7.4.6
   Adenosine 5-diphosphate + dUTP + 0.00342846 prot_O49203 => Adenosine 5-triphosphate + dUDP  (chloroplast)
   Genes: At4g11010

39. ATP:guanosine 5'-phosphotransferase, EC 2.7.1.73
   Adenosine 5-triphosphate + H+, proton + Guanosine + 0.448082 prot_standard => Adenosine 5-diphosphate + GMP  (chloroplast)
   Note: Evidence and GPR from Uniprot or BRENDA

40. ATP:dUDP phosphotransferase (reversible), EC 2.7.4.6
   Adenosine 5-diphosphate + dUTP + 0.00343365 prot_Q8LAH8 => Adenosine 5-triphosphate + dUDP  (chloroplast)
   Genes: At4g23900

41. xanthosine-5'-phosphate:ammonia ligase (AMP-forming), EC 6.3.5.2
   Adenosine 5-triphosphate + Xanthosine 5'-phosphate + Ammonia + 0.448082 prot_standard => Adenosine 5-monophosphate + Diphosphate, Pyrophosphate + 2 H+, proton + GMP  (chloroplast)
   Note: Evidence and GPR from Uniprot or BRENDA

42. dCMP aminohydrolase, EC 3.5.4.12
   H2O, water + H+, proton + dCMP + 0.448082 prot_standard => dUMP + Ammonia  (chloroplast)
   Note: Evidence and GPR from Uniprot or BRENDA

43. 5,10-methylenetetrahydrofolate,NADPH:dUMP C-methyltransferase, EC 2.1.1.148
   NADPH + H+, proton + 5,10-Methylenetetrahydrofolate + dUMP + 0.448082 prot_standard => NADP+ + 5,6,7,8-Tetrahydrofolate + dTMP  (chloroplast)
   Note: Evidence and GPR from Uniprot or BRENDA

44. ATP:dTMP phosphotransferase, EC 2.7.4.12, 2.7.4.9
   Adenosine 5-triphosphate + H+, proton + dTMP + 0.448082 prot_standard => Adenosine 5-diphosphate + dTDP  (chloroplast)
   Note: Imported from aragem model, gpr from Uniprot

45. ATP:dUDP phosphotransferase (reversible), EC 2.7.4.6
   Adenosine 5-diphosphate + dUTP + 0.00340394 prot_O64903 => Adenosine 5-triphosphate + dUDP  (chloroplast)
   Genes: At5g63310

46. xanthosine-5'-phosphate:L-glutamine amido-ligase (AMP-forming), EC 6.3.5.2
   H2O, water + Adenosine 5-triphosphate + Glutamine + Xanthosine 5'-phosphate + 0.448082 prot_standard => Adenosine 5-monophosphate + Diphosphate, Pyrophosphate + Glutamate + 2 H+, proton + GMP  (chloroplast)
   Note: Evidence and GPR from Uniprot or BRENDA

47. ATP:dGDP phosphotransferase, EC 2.7.4.6
   Adenosine 5-triphosphate + H+, proton + dGDP + 0.00342846 prot_O49203 => Adenosine 5-diphosphate + dGTP  (chloroplast)
   Genes: At4g11010

48. ATP:dGDP phosphotransferase, EC 2.7.4.6
   Adenosine 5-triphosphate + H+, proton + dGDP + 0.00343365 prot_Q8LAH8 => Adenosine 5-diphosphate + dGTP  (chloroplast)
   Genes: At4g23900

49. ATP:dGDP phosphotransferase, EC 2.7.4.6
   Adenosine 5-triphosphate + H+, proton + dGDP + 0.00340394 prot_O64903 => Adenosine 5-diphosphate + dGTP  (chloroplast)
   Genes: At5g63310

50. cytidine aminohydrolase, EC 3.5.4.5
   H2O, water + H+, proton + Cytidine + 0.448082 prot_standard => Uridine + Ammonia  (chloroplast)
   Note: Evidence and GPR from Uniprot or BRENDA

51. GTP:uridine 5'-phosphotransferase, EC 2.7.1.48
   Uridine + Guanosine triphosphate + 4.70573 prot_Q9LK34 => H+, proton + Uridine 5-phosphate + Guanosine diphosphate  (chloroplast)
   Genes: At3g27190
   Note: Imported from aragem model, gpr from Uniprot

52. 2'-deoxyguanosine 5'-diphosphate:oxidized-thioredoxin 2'-oxidoreductase, EC 1.17.4.1
   3 H+, proton + Thioredoxin + Guanosine diphosphate + 0.448082 prot_standard => H2O, water + Thioredoxin disulfide + dGDP  (chloroplast)
   Note: Evidence and GPR from Uniprot or BRENDA

53. cytidine-5'-monophosphate phosphohydrolase, EC 3.1.3.5, 3.1.3.91
   H2O, water + Cytidine 5-monophosphate + 0.448082 prot_standard => Orthophosphate + Cytidine  (chloroplast)
   Note: Evidence and GPR from Uniprot or BRENDA

54. GTP:cytidine 5'-phosphotransferase, EC 2.7.1.48
   Cytidine + Guanosine triphosphate + 4.70573 prot_Q9LK34 => H+, proton + Cytidine 5-monophosphate + Guanosine diphosphate  (chloroplast)
   Genes: At3g27190
   Note: Imported from aragem model, gpr from Uniprot

55. 2'-deoxycytidine diphosphate:oxidized-thioredoxin 2'-oxidoreductase, EC 1.17.4.1
   3 H+, proton + CDP + Thioredoxin + 0.448082 prot_standard => H2O, water + Thioredoxin disulfide + dCDP  (chloroplast)
   Note: Evidence and GPR from Uniprot or BRENDA

56. uridine 5'-monophosphate phosphohydrolase, EC 3.1.3.5
   H2O, water + Uridine 5-phosphate + 0.448082 prot_standard => Orthophosphate + Uridine  (chloroplast)
   Note: Evidence and GPR from Uniprot or BRENDA

57. GTP:uridine 5'-phosphotransferase, EC 2.7.1.48
   Uridine + Guanosine triphosphate + 4.72483 prot_Q9FKS0 => H+, proton + Uridine 5-phosphate + Guanosine diphosphate  (chloroplast)
   Genes: At5g40870
   Note: Imported from aragem model, gpr from Uniprot

58. ATP:dTDP phosphotransferase, EC 2.7.4.6
   Adenosine 5-triphosphate + H+, proton + dTDP + 0.0486281 prot_O49203 => Adenosine 5-diphosphate + dTTP  (chloroplast)
   Genes: At4g11010

59. ATP:dTDP phosphotransferase, EC 2.7.4.6
   Adenosine 5-triphosphate + H+, proton + dTDP + 0.0487018 prot_Q8LAH8 => Adenosine 5-diphosphate + dTTP  (chloroplast)
   Genes: At4g23900

60. ATP:dTDP phosphotransferase, EC 2.7.4.6
   Adenosine 5-triphosphate + H+, proton + dTDP + 0.0482804 prot_O64903 => Adenosine 5-diphosphate + dTTP  (chloroplast)
   Genes: At5g63310

61. ATP:deoxyuridine 5'-phosphotransferase, EC 2.7.1.145, 2.7.1.21
   Adenosine 5-triphosphate + H+, proton + Deoxyuridine + 0.448082 prot_standard => Adenosine 5-diphosphate + dUMP  (chloroplast)
   Note: Imported from aragem model, gpr from Uniprot

62. dUTP nucleotidohydrolase, EC 3.6.1.23
   H2O, water + H+, proton + dUTP + 0.448082 prot_standard => Diphosphate, Pyrophosphate + dUMP  (chloroplast)
   Note: Evidence and GPR from Uniprot or BRENDA

63. ATP:dCDP phosphotransferase, EC 2.7.4.6
   Adenosine 5-triphosphate + H+, proton + dCDP + 0.0674371 prot_O49203 => Adenosine 5-diphosphate + dCTP  (chloroplast)
   Genes: At4g11010

64. dCTP aminohydrolase, EC 3.5.4.13
   H2O, water + dCTP + 0.448082 prot_standard => 3 H+, proton + dUTP + Ammonia  (chloroplast)
   Note: Evidence and GPR from Uniprot or BRENDA

65. ATP:dCDP phosphotransferase, EC 2.7.4.6
   Adenosine 5-triphosphate + H+, proton + dCDP + 0.0675393 prot_Q8LAH8 => Adenosine 5-diphosphate + dCTP  (chloroplast)
   Genes: At4g23900

66. ATP:dCDP phosphotransferase, EC 2.7.4.6
   Adenosine 5-triphosphate + H+, proton + dCDP + 0.0669549 prot_O64903 => Adenosine 5-diphosphate + dCTP  (chloroplast)
   Genes: At5g63310

67. deoxycytidine aminohydrolase, EC 3.5.4.5
   H2O, water + H+, proton + Deoxycytidine + 0.448082 prot_standard => Deoxyuridine + Ammonia  (chloroplast)
   Note: Evidence and GPR from Uniprot or BRENDA

68. UTP:formate 2'-oxidoreductase, EC 1.1.98.6
   Formate + Uridine triphosphate + H+, proton + 0.448082 prot_standard => H2O, water + dUTP + CO2, carbon dioxide  (chloroplast)
   Note: Evidence and GPR from Uniprot or BRENDA

69. guanosine 5'-monophosphate phosphohydrolase, EC 3.1.3.5
   H2O, water + GMP + 0.448082 prot_standard => Orthophosphate + 2 H+, proton + Guanosine  (chloroplast)
   Note: Evidence and GPR from Uniprot or BRENDA

70. GTP:cytidine 5'-phosphotransferase, EC 2.7.1.48
   Cytidine + Guanosine triphosphate + 4.72483 prot_Q9FKS0 => H+, proton + Cytidine 5-monophosphate + Guanosine diphosphate  (chloroplast)
   Genes: At5g40870
   Note: Imported from aragem model, gpr from Uniprot

71. ATP:dUDP phosphotransferase, EC 2.7.4.6
   Adenosine 5-triphosphate + dUDP + 0.00342846 prot_O49203 => Adenosine 5-diphosphate + dUTP  (chloroplast)
   Genes: At4g11010

72. ATP:dUDP phosphotransferase, EC 2.7.4.6
   Adenosine 5-triphosphate + dUDP + 0.00343365 prot_Q8LAH8 => Adenosine 5-diphosphate + dUTP  (chloroplast)
   Genes: At4g23900

73. ATP:dUDP phosphotransferase, EC 2.7.4.6
   Adenosine 5-triphosphate + dUDP + 0.00340394 prot_O64903 => Adenosine 5-diphosphate + dUTP  (chloroplast)
   Genes: At5g63310

74. 2'-deoxyuridine 5'-diphosphate:oxidized-thioredoxin 2'-oxidoreductase, EC 1.17.4.1
   Uridine diphosphate + Thioredoxin + 0.448082 prot_standard => H2O, water + Thioredoxin disulfide + dUDP  (chloroplast)
   Note: Evidence and GPR from Uniprot or BRENDA

75. N6-(1,2-dicarboxyethyl)AMP AMP-lyase (fumarate-forming), EC 4.3.2.2
   adenylo-succinate + 1.82978 prot_G01145 => Adenosine 5-monophosphate + Fumarate  (chloroplast)
   Genes: ATAre_2_4G25890

Subsystem: Nucleotide metabolism